AGORA 1.03 Paenibacillus graminis C4D1M: Pyrimidine catabolism
Organism: Paenibacillus graminis C4D1M
18 reactions and 17 genes.

- cytosine + H2O + H+ -> Ammonium + uracil in the cytosol. Cytosine Deaminase (EC 3.5.4.1), encoded by g.1267.peg.4683.
- 5,6-dihydrouracil + NADP+ <-> H+ + NADPH + uracil in the cytosol. Dihydrouracil Dehydrogenase (NADP) (EC 1.3.1.2), encoded by g.1267.peg.5924.
- dCTP + 2 H2O -> dUMP + Ammonium + Diphosphate in the cytosol. dCTP aminohydrolase (dUMP-forming), encoded by g.1267.peg.2786.
- dUMP + H2O -> Deoxyuridine + phosphate in the cytosol. 5-Nucleotidase (dUMP) (EC 3.1.3.5, 3.1.3.89), encoded by g.1267.peg.81 or g.1267.peg.1700.
- 5,6-dihydrouracil + H2O -> N-carbamoyl-beta-alaninate + H+ in the cytosol. Dihydropyrimidinase (5, 6-Dihydrouracil) (EC 3.5.2.2), encoded by g.1267.peg.5722 or (g.1267.peg.5515 or g.1267.peg.6246 or g.1267.peg.3509).
- N-carbamoyl-beta-alaninate + H2O + 2 H+ -> beta-alanine + CO2 + Ammonium in the cytosol. B-Ureidopropionase (EC 3.5.1.6), encoded by g.1267.peg.5779 or g.1267.peg.1119.
- 5,6-dihydrothymine + H2O -> 3-Ureidoisobutyrate + H+ in the cytosol. Dihydropyrimidinase (Dihydrothymine) (EC 3.5.2.2), encoded by g.1267.peg.5722 or (g.1267.peg.5515 or g.1267.peg.6246 or g.1267.peg.3509).
- 3-Ureidoisobutyrate + H2O + 2 H+ -> D-3-Amino-isobutanoate + CO2 + Ammonium in the cytosol. Beta-Ureidopropionase (D-3-Amino-Isobutanoate Forming), encoded by g.1267.peg.1119 or g.1267.peg.5779.
- 5,6-dihydrothymine + NADP+ <-> H+ + NADPH + Thymine in the cytosol. Dihydrothymin Dehydrogenase (NADP) (EC 1.3.1.2), encoded by g.1267.peg.5924.
- dUTP + H2O -> dUMP + H+ + Diphosphate in the cytosol. DUTP Diphosphatase (EC 3.6.1.-, 3.6.1.23, 3.6.1.9), encoded by g.1267.peg.2530 or (g.1267.peg.3828 or g.1267.peg.2965 or g.1267.peg.5124).
- 5-Methylcytosine + H2O + H+ -> Ammonium + Thymine in the cytosol. 5-Methylcytosine aminohydrolase, encoded by g.1267.peg.4683.
- dCMP + H2O -> Deoxycytidine + phosphate in the cytosol. 5-Nucleotidase (dCMP) (EC 3.1.3.5, 3.1.3.89), encoded by g.1267.peg.81.
- Deoxycytidine + H2O + H+ -> Deoxyuridine + Ammonium in the cytosol. Deoxycytidine Deaminase (EC 3.5.4.5), encoded by g.1267.peg.2786 or g.1267.peg.4227.
- CMP + H2O -> Cytidine + phosphate in the cytosol. 5-Nucleotidase (CMP) (EC 3.1.3.5, 3.1.3.91), encoded by g.1267.peg.81.
- Cytidine + H2O + H+ -> Ammonium + Uridine in the cytosol. Cytidine Deaminase (EC 3.5.4.5), encoded by g.1267.peg.2786 or g.1267.peg.4227.
- dTMP + H2O -> phosphate + Thymidine in the cytosol. 5-Nucleotidase (dTMP) (EC 3.1.3.35, 3.1.3.5, 3.1.3.89), encoded by g.1267.peg.81.
- H2O + P1,P4-Bis(5-uridyl) tetraphosphate; UppppU <-> 2 H+ + UMP + UTP in the cytosol. P1,P4-Bis(5-nucleosyl)-tetraphosphate nucleotidohydrolase, encoded by g.1267.peg.3418.
- H2O + UMP -> phosphate + Uridine in the cytosol. 5-Nucleotidase (UMP) (EC 3.1.3.5), encoded by g.1267.peg.81.